One subsystem of ModelinRefCondition_pre5 (SystemsBioinformatics/cbmpy), a genome-scale metabolic model of an organism or community that the file does not name: 23 reactions.
The model file names no subsystems; reactions are grouped by the subsystem or pathway that their identifiers have in BiGG, VMH, KEGG or MetaCyc, so a group may be only a fragment of its pathway.

1. Na+/glutamate symport (periplasm)
   L-Glutamate [periplasm] + Sodium [periplasm] → L-Glutamate [cytosol] + Sodium [cytosol]

2. hydrogen transport
   H2 [periplasm] ⇌ H2 [cytosol]

3. manganese (Mn+2) transport in via proton symport (periplasm)
   H+ [periplasm] + Mn2+ [periplasm] → H+ [cytosol] + Mn2+ [cytosol]

4. Bicarbonate transport via ABC system (periplasm)
   ATP [cytosol] + H2O [cytosol] + Bicarbonate [periplasm] → ADP [cytosol] + H+ [cytosol] + Bicarbonate [cytosol] + Phosphate [cytosol]

5. Bicarbonate transport (Na/HCO3 cotransport periplasme)
   Sodium [periplasm] + Bicarbonate [periplasm] → Bicarbonate [cytosol] + Sodium [cytosol]

6. L-histidine transport via ABC system (periplasm), EC 3.6.3.21
   ATP [cytosol] + H2O [cytosol] + L-Histidine [periplasm] → ADP [cytosol] + H+ [cytosol] + Phosphate [cytosol] + L-Histidine [cytosol]

7. putrescine transport in via proton symport
   H+ [periplasm] + Putrescine [periplasm] → H+ [cytosol] + Putrescine [cytosol]

8. L-proline transport via ABC system (periplasm)
   ATP [cytosol] + H2O [cytosol] + L-Proline [periplasm] → ADP [cytosol] + H+ [cytosol] + Phosphate [cytosol] + L-Proline [cytosol]

9. acetate reversible transport via proton symport (periplasm)
   H+ [periplasm] + Acetate [periplasm] ⇌ H+ [cytosol] + Acetate [cytosol]

10. L-alanine transport via ABC system (periplasm)
   ATP [cytosol] + H2O [cytosol] + L-Alanine [periplasm] → ADP [cytosol] + H+ [cytosol] + Phosphate [cytosol] + L-Alanine [cytosol]

11. D-glucose transport in via proton symport (periplasm)
   H+ [periplasm] + D-Glucose [periplasm] ⇌ D-Glucose [cytosol] + H+ [cytosol]

12. putrescine transport via ABC system (periplasm), EC 3.6.3.31
   ATP [cytosol] + H2O [cytosol] + Putrescine [periplasm] → ADP [cytosol] + H+ [cytosol] + Phosphate [cytosol] + Putrescine [cytosol]

13. L-leucine transport via ABC system (periplasm)
   ATP [cytosol] + H2O [cytosol] + L-Leucine [periplasm] → ADP [cytosol] + H+ [cytosol] + Phosphate [cytosol] + L-Leucine [cytosol]

14. CO2 transport via diffusion ( cytosol to periplasm )
   CO2 [cytosol] → CO2 [periplasm]

15. L-arginine transport via ABC system (periplasm), EC 3.6.3.21
   ATP [cytosol] + H2O [cytosol] + L-Arginine [periplasm] → ADP [cytosol] + H+ [cytosol] + Phosphate [cytosol] + L-Arginine [cytosol]

16. co transport via diffusion (periplasm to cytosol)
   Carbon monoxide [periplasm] ⇌ Carbon monoxide [cytosol]

17. L-lysine transport via ABC system (periplasm), EC 3.6.3.21
   ATP [cytosol] + H2O [cytosol] + L-Lysine [periplasm] → ADP [cytosol] + H+ [cytosol] + Phosphate [cytosol] + L-Lysine [cytosol]

18. calcium transport via ABC system (periplasm), EC 3.6.3, 3.6.3.8
   ATP [cytosol] + H2O [cytosol] + Calcium [periplasm] → ADP [cytosol] + H+ [cytosol] + Phosphate [cytosol] + Calcium [cytosol]

19. Nitrate transport via ABC system (periplasm), EC 3.6.3.26
   ATP [cytosol] + H2O [cytosol] + Nitrate [periplasm] → ADP [cytosol] + H+ [cytosol] + Phosphate [cytosol] + Nitrate [cytosol]

20. spermidine transport via ABC system (periplasm), EC 3.6.3.31
   ATP [cytosol] + H2O [cytosol] + Spermidine [periplasm] → ADP [cytosol] + H+ [cytosol] + Phosphate [cytosol] + Spermidine [cytosol]

21. H2O transport via diffusion (periplasm)
   H2O [periplasm] ⇌ H2O [cytosol]

22. L-glutamine transport via ABC system (periplasm), EC 3.6.3.21
   ATP [cytosol] + H2O [cytosol] + L-Glutamine [periplasm] → ADP [cytosol] + H+ [cytosol] + Phosphate [cytosol] + L-Glutamine [cytosol]

23. Cyanate transport via proton symport (periplasm)
   H+ [periplasm] + Cyanate [periplasm] → H+ [cytosol] + Cyanate [cytosol]

Subsystem: Transport, Inner Membrane